One subsystem of filtered-Reactions.tbl (DriesClose/Validation-PaRMMoSaHN), a genome-scale metabolic model of an organism or community that the file does not name: 9 reactions and 3 genes.

- D-fructose-6-phosphate + Glyceraldehyde3-phosphate ⇌ D-Xylulose5-phosphate + D-Erythrose4-phosphate in the cytosol. D-Fructose 6-phosphate:D-glyceraldehyde-3-phosphate glycolaldehyde transferase (EC 2.2.1.1), encoded by HFBJIN_12430 or HFBJIN_22695 or HFBJIN_23575.
- Glyceraldehyde3-phosphate + Sedoheptulose7-phosphate ⇌ ribose-5-phosphate + D-Xylulose5-phosphate in the cytosol. Sedoheptulose-7-phosphate:D-glyceraldehyde-3-phosphate glycolaldehyde transferase (EC 2.2.1.1), encoded by HFBJIN_12430 or HFBJIN_22695 or HFBJIN_23575.
- ribose-5-phosphate + Aminofructose 6-phosphate ⇌ Sedoheptulose7-phosphate + Iminoerythrose 4-phosphate in the cytosol. sedoheptulose-7-phosphate:D-glyceraldehyde-3-phosphate glycolaldehydetransferase (EC 2.2.1.1), encoded by HFBJIN_12430 or HFBJIN_22695 or HFBJIN_23575.
- TPP + Sedoheptulose7-phosphate ⇌ ribose-5-phosphate + 2-(1,2-Dihydroxyethyl)-TPP in the cytosol. D-Sedoheptulose-7-phosphate:thiamin diphosphate glycolaldehydetransferase (EC 2.2.1.1), encoded by HFBJIN_12430 or HFBJIN_22695 or HFBJIN_23575.
- TPP + D-Xylulose5-phosphate ⇌ Glyceraldehyde3-phosphate + 2-(1,2-Dihydroxyethyl)-TPP in the cytosol. D-xylulose-5-phosphate:thiamin diphosphate glycolaldehydetransferase (EC 2.2.1.1), encoded by HFBJIN_12430 or HFBJIN_22695 or HFBJIN_23575.
- Glyceraldehyde3-phosphate + Sedoheptulose7-phosphate ⇌ D-Xylulose5-phosphate + alpha-D-Ribose 5-phosphate in the cytosol. Sedoheptulose-7-phosphate:D-glyceraldehyde-3-phosphate glycolaldehyde transferase (EC 2.2.1.1), encoded by HFBJIN_12430 or HFBJIN_22695 or HFBJIN_23575.
- Glyceraldehyde3-phosphate + 6-O-phosphonato-beta-D-fructofuranose ⇌ D-Xylulose5-phosphate + D-Erythrose4-phosphate in the cytosol. beta-D-Fructose 6-phosphate:D-glyceraldehyde-3-phosphate glycolaldehyde transferase (EC 2.2.1.1), encoded by HFBJIN_12430 or HFBJIN_22695 or HFBJIN_23575.
- Aminofructose 6-phosphate + alpha-D-Ribose 5-phosphate ⇌ Sedoheptulose7-phosphate + Iminoerythrose 4-phosphate in the cytosol. sedoheptulose-7-phosphate:D-glyceraldehyde-3-phosphate glycolaldehydetransferase (EC 2.2.1.1), encoded by HFBJIN_12430 or HFBJIN_22695 or HFBJIN_23575.
- TPP + Sedoheptulose7-phosphate ⇌ 2-(1,2-Dihydroxyethyl)-TPP + alpha-D-Ribose 5-phosphate in the cytosol. D-Sedoheptulose-7-phosphate:thiamin diphosphate glycolaldehydetransferase (EC 2.2.1.1), encoded by HFBJIN_12430 or HFBJIN_22695 or HFBJIN_23575.

Genes: HFBJIN_12430, HFBJIN_22695, HFBJIN_23575

Subsystem: pentose phosphate pathway (non-oxidative branch)